One subsystem of Escherichia_albertii_Metacyc (JunGeng/Microbiota-D3), a genome-scale metabolic model of Escherichia albertii: 11 reactions and 19 genes.

1. 2,3-bisphosphoglycerate-dependent phosphoglycerate mutase, EC 5.4.2.11
   2-phospho-D-glycerate <-> 3-phospho-D-glycerate  (system)
   Genes: gpmA

2. 2,3-bisphosphoglycerate-independent phosphoglycerate mutase;2,3-bisphosphoglycerate-dependent phosphoglycerate mutase;cofactor-independent phosphoglycerate mutase, EC 5.4.2.12
   2-phospho-D-glycerate <-> 3-phospho-D-glycerate  (system)
   Genes: WP_000116590.1

3. phosphoglycerate kinase;3-phosphoglycerate kinase, EC 2.7.2.3
   ATP + 3-phospho-D-glycerate <-> ADP + 3-phospho-D-glyceroyl-phosphate  (system)
   Genes: WP_059253527.1

4. glyceraldehyde-3-phosphate dehydrogenase;NAD-dependent glyceraldehyde-3-phosphate dehydrogenase;NAD+-dependent glyceraldehyde-3-phosphate dehydrogenase;glyceraldehyde 3-phosphate dehydrogenase, EC 1.2.1.12
   D-glyceraldehyde 3-phosphate + NAD+ + phosphate <-> 3-phospho-D-glyceroyl-phosphate + NADH + H+  (system)
   Genes: gap or WP_002462274.1

5. enolase;phosphoglycerate enolase;phosphopyruvate hydratase, EC 4.2.1.11
   2-phospho-D-glycerate <-> phosphoenolpyruvate + H2O  (system)
   Genes: WP_001609277.1

6. phosphoenolpyruvate synthetase;pyruvate, water dikinase, EC 2.7.9.2
   ATP + pyruvate + H2O <-> AMP + phosphoenolpyruvate + 2 H+ + phosphate  (system)
   Genes: ppsA

7. pyruvate kinase, EC 2.7.1.40
   ADP + phosphoenolpyruvate + H+ -> ATP + pyruvate  (system)
   Genes: pyk or pykF

8. fructose-1,6-bisphosphatase;fructose 1,6-bisphosphatase;fructose-1,6-biphosphate phosphatase, EC 3.1.3.11
   beta-D-fructose 1,6-bisphosphate + H2O -> beta-D-fructofuranose 6-phosphate + phosphate  (system)
   Genes: fbp or WP_044708643.1 or WP_044709615.1 or WP_059253525.1 or WP_113623016.1

9. 6-phosphofructokinase;6-phosphofructose kinase, EC 2.7.1.11
   ATP + beta-D-fructofuranose 6-phosphate -> ADP + beta-D-fructose 1,6-bisphosphate + H+  (system)
   Genes: WP_000251716.1 or pfkA

10. fructose-bisphosphate aldolase;fructose-1,6-bisphosphate aldolase;D-fructose-1,6-bisphosphate D-glyceraldehyde-3-phosphate-lyase (glycerone-phosphate-forming);fructose bisphosphate aldolase;D-fructose 1,6-bisphosphate aldolase, EC 4.1.2.13
   beta-D-fructose 1,6-bisphosphate <-> glycerone phosphate + D-glyceraldehyde 3-phosphate  (system)
   Genes: fbaA or fbaB

11. triose phosphate isomerase;D-glyceraldehyde-3-phosphate aldose-ketose-isomerase;triosephosphate isomerase;triose-phosphate isomerase, EC 5.3.1.1
   D-glyceraldehyde 3-phosphate <-> glycerone phosphate  (system)
   Genes: WP_001216333.1

Subsystem: glycolysis II (from fructose 6-phosphate)